model (SysBioChalmers/EnzymeConstrained_humanModels): Amino sugar and nucleotide sugar metabolism
Organism: Homo sapiens
24 reactions and 25 genes.

1. HMR_3988, EC 3.2.1.52
   chitobiose + H2O => 2 N-acetylglucosamine  (lysosome)
   Genes: HEXB or HEXD or HEXA
   Evidence: PMID 10481922, 2423070, 6219664, 758959

2. UDP-D-Glucuronate Carboxy-Lyase (UDP-D-Xylose-Forming), EC 4.1.1.35
   H+ + UDP-glucuronate => CO2 + UDP-xylose  (endoplasmic reticulum)
   Genes: UXS1
   Evidence: PMID 11877387

3. HMR_4159, EC 5.1.3.7
   UDP-N-acetyl-D-galactosamine <=> UDP-N-acetylglucosamine  (cytosol)
   Genes: GALE
   Evidence: PMID 11841944, 2820646, 656081

4. HMR_4526, EC 5.1.3.14
   H2O + UDP-N-acetylglucosamine => H+ + N-acetyl-D-mannosamine + UDP  (cytosol)
   Genes: GNE
   Evidence: PMID 10431835, 15748884, 3740419, 4337336, 5063602, 5417402, 9305887, 9305888

5. HMR_4528, EC 2.7.1.60
   ATP + N-acetyl-D-mannosamine => ADP + H+ + N-acetylmannosamine-6-phosphate  (cytosol)
   Genes: GNE
   Evidence: PMID 10431835, 6303311

6. HMR_4529, EC 2.5.1.56, 2.5.1.57
   H2O + N-acetylmannosamine-6-phosphate + PEP => N-acetylneuraminate-9-phosphate + Pi  (cytosol)
   Genes: NANS
   Evidence: PMID 10749855, 11886839, 3977862, 6093772

7. HMR_4530, EC 3.1.3.29
   H2O + N-acetylneuraminate-9-phosphate => N-acetylneuraminate + Pi  (cytosol)
   Genes: NANP
   Evidence: PMID 16237198, 6093772, 6651781

8. HMR_8373
   N-acetyl-D-mannosamine + pyruvate <=> N-acetylneuraminate  (cytosol)
   Genes: NPL

9. HMR_8377, EC 2.7.7.43
   CTP + N-acetylneuraminate => CMP-N-acetylneuraminate + PPi  (cytosol)
   Genes: CMAS

10. HMR_4494, EC 2.7.1.1
   ATP + glucosamine => ADP + glucosamine-6-phosphate + H+  (cytosol)
   Genes: HKDC1 or HK1 or HK2
   Evidence: PMID 16906315, 7061426, 7150652, 8717435

11. HMR_4299, EC 3.5.99.6
   glucosamine-6-phosphate + H2O => fructose-6-phosphate + H+ + NH3  (cytosol)
   Genes: GNPDA1 or GNPDA2
   Evidence: PMID 10481053, 12965206, 14484386, 7577655

12. HMR_4300, EC 2.6.1.16
   fructose-6-phosphate + glutamine => glucosamine-6-phosphate + glutamate  (cytosol)
   Genes: GFPT2 or GFPT1
   Evidence: PMID 10806197, 1247594

13. HMR_4628, EC 2.3.1.4
   acetyl-CoA + glucosamine-6-phosphate => CoA + H+ + N-acetylglucosamine-6-phosphate  (cytosol)
   Genes: GNPNAT1
   Evidence: PMID 10777580, 13428743, 2390284

14. HMR_4629, EC 3.5.1.25
   H2O + N-acetylglucosamine-6-phosphate => acetate + glucosamine-6-phosphate  (cytosol)
   Genes: AMDHD2 or CEMP1

15. HMR_4631, EC 5.4.2.3
   N-acetylglucosamine-6-phosphate => N-acetylglucosamine-1-phosphate  (cytosol)
   Genes: PGM3
   Evidence: PMID 11004509, 1149741

16. HMR_4158, EC 2.7.7.23
   H+ + N-acetylglucosamine-1-phosphate + UTP => PPi + UDP-N-acetylglucosamine  (cytosol)
   Genes: UAP1 or UAP1L1
   Evidence: PMID 6303311

17. HMR_4524, EC 2.7.1.59
   ATP + N-acetylglucosamine => ADP + H+ + N-acetylglucosamine-6-phosphate  (cytosol)
   Genes: NAGK
   Evidence: PMID 10824116, 9523722

18. HMR_4525, EC 5.1.3.14
   H2O + UDP-N-acetylglucosamine => H+ + N-acetyl-D-mannosamine + UDP  (endoplasmic reticulum)
   Genes: GNE
   Evidence: PMID 10431835, 15748884, 3740419, 4337336, 5063602, 5417402, 9305887, 9305888

19. HMR_4532, EC 2.7.7.43
   CMP-neuNGc + PPi <=> CTP + neungc  (cytosol)
   Genes: CMAS
   Evidence: PMID 1577759, 422125, 4288894, 4803836, 9689047

20. HMR_4536, EC 2.7.7.43
   CMP-N-acetylneuraminate + PPi <=> CTP + N-acetylneuraminate  (nucleus)
   Genes: CMAS
   Evidence: PMID 6084482, 9689047

21. HMR_7696
   dTTP + glucose-1-phosphate + H+ => dTDP-glucose + PPi  (cytosol)

22. HMR_7697, EC 4.2.1.46
   dTDP-glucose => 4,6-dideoxy-4-oxo-dTDP-D-glucose + H2O  (cytosol)
   Genes: TGDS

23. HMR_8371
   H2O + mannose-6-phosphate + PEP => 3-deoxy-D-glycero-D-galacto-2-nonulosonic acid-9-phosphate + Pi  (cytosol)
   Genes: NANS

24. HMR_8672, EC 4.1.1.35
   H+ + UDP-glucuronate => CO2 + UDP-xylose  (Golgi apparatus)
   Genes: UXS1

Genes: HEXB, HEXD, HEXA, UXS1, UAP1, UAP1L1, GALE, GNPDA1, GNPDA2, GFPT2, GFPT1, HKDC1, HK1, HK2, NAGK, GNE, NANS, NANP, CMAS, GNPNAT1, AMDHD2, CEMP1, PGM3, TGDS, NPL